Alanine and aspartate metabolism in Mitsuokella jalaludinii DSM 13811
Subsystem of AGORA 1.03 Mitsuokella jalaludinii DSM 13811, a genome-scale metabolic model of Mitsuokella jalaludinii DSM 13811. It holds 8 reactions and 11 genes.

- L-alanine <-> D-alanine in the cytosol. Alanine Racemase (EC 5.1.1.1), encoded by g.241944.CDS.1101 or g.241944.CDS.290.
- 2 D-alanine + ATP -> ADP + D-Alanyl-D-alanine + H+ + phosphate in the cytosol. D-alanine--D-alanine ligase (EC 6.3.2.4), encoded by unknown gene.
- N-acetyl-L-aspartate(2-) + H2O -> acetate + L-aspartate(1-) in the cytosol. N-Acetyl-L-Aspartate Amidohydrolase (EC 3.5.1.14, 3.5.1.15), encoded by g.241944.CDS.302.
- L-aspartate(1-) + ATP + L-citrulline <-> AMP + N(omega)-(L-Arginino)succinate + H+ + Diphosphate in the cytosol. argininosuccinate synthase, reversible, encoded by g.241944.CDS.1281.
- N(omega)-(L-Arginino)succinate <-> L-argininium(1+) + Fumarate in the cytosol. Argininosuccinate Lyase (EC 4.3.2.1), encoded by g.241944.CDS.1351.
- L-aspartate(1-) -> Fumarate + Ammonium in the cytosol. L-aspartase (EC 4.3.1.1), encoded by g.241944.CDS.2029.
- 2-Oxoglutarate + L-aspartate(1-) <-> L-glutamate(1-) + Oxaloacetate in the cytosol. Aspartate Transaminase (EC 2.6.1.1), encoded by g.241944.CDS.883 or g.241944.CDS.1235 or g.241944.CDS.461.
- L-asparagine + H2O -> L-aspartate(1-) + Ammonium in the cytosol. L-Asparagine Amidohydrolase / Cyanoamino Acid Metabolism / Nitrogen Metabolism Ec:3.5.1.1 Ec:3.5.1.38, encoded by g.241944.CDS.1936 or g.241944.CDS.804.

Genes: g.241944.CDS.1101, g.241944.CDS.290, g.241944.CDS.1351, g.241944.CDS.1281, g.241944.CDS.2029, g.241944.CDS.883, g.241944.CDS.1235, g.241944.CDS.461, g.241944.CDS.302, g.241944.CDS.1936, g.241944.CDS.804